Phosphonate and phosphinate metabolism in Bacillus thuringiensis Bt407
Subsystem of Path2Models BMID000000142354, a genome-scale metabolic model of Bacillus thuringiensis Bt407. It holds 4 reactions and 5 genes.
The model assigns no subsystems; reactions are grouped by the KEGG pathway of their KEGG reaction, so a group may be only a fragment of its pathway. Arrows are two-way because the pipeline did not curate directions.

1. Phosphonoacetate phosphonohydrolase, EC 3.11.1.2
   H2O + hydrogen phosphonatoacetate(2-) <-> H(+) + acetate + phosphate  (intracellular)
   Genes: BTB_c34580 or BTB_c51680

2. acetyl-CoA:demethylphosphinothricin N-acetyltransferase, EC 2.3.1.-
   H(+) + CoA + N-acetyl demethylphosphinothricin <-> acetyl-CoA(4-) + demethyl-phosphinothricin  (intracellular)
   Genes: BTB_c29220

3. (2-Aminoethyl)phosphonate:pyruvate aminotransferase, EC 2.6.1.37
   (2-aminoethyl)phosphonic acid zwitterion + pyruvate <-> L-alanine zwitterion + phosphonoacetaldehyde  (intracellular)
   Genes: BTB_c13700

4. 2-Phosphonoacetaldehyde phosphonohydrolase, EC 3.11.1.1
   H2O + phosphonoacetaldehyde <-> H(+) + acetaldehyde + phosphate  (intracellular)
   Genes: BTB_c13690

Genes: BTB_c34580, BTB_c51680, BTB_c13690, BTB_c29220, BTB_c13700